Pathway: Folate biosynthesis - Mycoplasmoides genitalium M6282
KEGG pathway mgq00790
Organism: Mycoplasmoides genitalium M6282 (Prokaryotes > Bacteria > Mycoplasmatota > Mycoplasmoides)
The steps and any description are KEGG's general ones. This genome's genes are matched to them by orthology.
Class: Metabolism > Metabolism of cofactors and vitamins

Reactions:
Dihydrofolate <=> Tetrahydrofolate. Tetrahydrofolate + NAD+ <=> Dihydrofolate + NADH + H+ (R00936, EC 1.5.1.3). Catalysed by dihydrofolate reductase: CM3_01450.
Dihydrofolate <=> Tetrahydrofolate. Tetrahydrofolate + NADP+ <=> Dihydrofolate + NADPH + H+ (R00939, EC 1.5.1.3). Catalysed by dihydrofolate reductase: CM3_01450.
Dihydrofolate <=> Folate. Dihydrofolate + NAD+ <=> Folate + NADH + H+ (R02235, EC 1.5.1.3). Catalysed by dihydrofolate reductase: CM3_01450.
Folate => Tetrahydrofolate. Tetrahydrofolate + 2 NAD+ <=> Folate + 2 NADH + 2 H+ (R00937, EC 1.5.1.3). Catalysed by dihydrofolate reductase: CM3_01450.
Folate => Tetrahydrofolate. Tetrahydrofolate + 2 NADP+ <=> Folate + 2 NADPH + 2 H+ (R00940, EC 1.5.1.3). Catalysed by dihydrofolate reductase: CM3_01450.
Dihydrofolate <=> Folate. Dihydrofolate + NADP+ <=> Folate + NADPH + H+ (R02236, EC 1.5.1.3). Catalysed by dihydrofolate reductase: CM3_01450.
7,8-Dihydrobiopterin => Tetrahydrobiopterin. Tetrahydrobiopterin + NADP+ <=> 7,8-Dihydrobiopterin + NADPH + H+ (R11765, EC 1.5.1.3). Catalysed by dihydrofolate reductase: CM3_01450.
